# Cardiolipin Biosynthesis CL(i-12:0/19:0/20:0/20:0) (SMP0245451)

Organism: Homo sapiens
Category: Metabolite Pathway / Metabolic

## Summary
Cardiolipin (CL) is an important component of the inner mitochondrial membrane where it constitutes about 20% of the total lipid composition. It is essential for the optimal function of numerous enzymes that are involved in mitochondrial energy metabolism (Wikipedia). Cardiolipin biosynthesis occurs mainly in the mitochondria, but there also exists an alternative synthesis route for CDP-diacylglycerol that takes place in the endoplasmic reticulum. This second route may supplement this pathway. All membrane-localized enzymes are coloured dark green in the image. First, dihydroxyacetone phosphate (or glycerone phosphate) from glycolysis is used by the cytosolic enzyme glycerol-3-phosphate dehydrogenase [NAD(+)] to synthesize sn-glycerol 3-phosphate. Second, the mitochondrial outer membrane enzyme glycerol-3-phosphate acyltransferase esterifies an acyl-group to the sn-1 position of sn-glycerol 3-phosphate to form 1-acyl-sn-glycerol 3-phosphate (lysophosphatidic acid or LPA). Third, the enzyme 1-acyl-sn-glycerol-3-phosphate acyltransferase converts LPA into phosphatidic acid (PA or 1,2-diacyl-sn-glycerol 3-phosphate) by esterifying an acyl-group to the sn-2 position of the glycerol backbone. PA is then transferred to the inner mitochondrial membrane to continue cardiolipin synthesis. Fourth, magnesium-dependent phosphatidate cytidylyltransferase catalyzes the conversion of PA into CDP-diacylglycerol. Fifth, CDP-diacylglycerol--glycerol-3-phosphate 3-phosphatidyltransferase synthesizes phosphatidylglycerophosphate (PGP). Sixth, phosphatidylglycerophosphatase and protein-tyrosine phosphatase dephosphorylates PGP to form phosphatidylglycerol (PG). Last, cardiolipin synthase catalyzes the synthesis of cardiolipin by transferring a phosphatidyl group from a second CDP-diacylglycerol to PG. It requires a divalent metal cation cofactor.

## Proteins
Glycerol-3-phosphate dehydrogenase [NAD(+)], cytoplasmic (GPD1, P21695); 1-Acyl-sn-glycerol-3-phosphate acyltransferase epsilon (AGPAT5, Q9NUQ2); Phosphatidate cytidylyltransferase 2 (CDS2, O95674); CDP-diacylglycerol--glycerol-3-phosphate 3-phosphatidyltransferase, mitochondrial (PGS1, Q32NB8); Phosphatidylglycerophosphatase and protein-tyrosine phosphatase 1 (PTPMT1, Q8WUK0); Cardiolipin synthase (CRLS1, Q9UJA2); Glycerol-3-phosphate acyltransferase

## Genes in the diagram
GPAM

## Metabolites
CDP-DG(20:0/20:0); Coenzyme A; Cytidine monophosphate; Cytidine triphosphate; Dihydroxyacetone phosphate; Glycerol 3-phosphate; Hydrogen Ion; Isododecanoyl-CoA; LysoPA(i-12:0/0:0); NAD; NADH; Nonadecanoyl-CoA; PG(16:0/16:0); Phosphate; Pyrophosphate; Water

## Reactions among these elements
1. Dihydroxyacetone phosphate + NADH => Glycerol 3-phosphate + NAD; catalyst: Glycerol-3-phosphate dehydrogenase [NAD(+)], cytoplasmic (GPD1)
2. Isododecanoyl-CoA + Glycerol 3-phosphate => Coenzyme A + LysoPA(i-12:0/0:0); catalyst: Glycerol-3-phosphate acyltransferase (GPAM)

## References
PMID 16678169, PMID 21173190, PMID 22409430, PMID 18238778, PMID 24549054, PMID 7772607, PMID 14702039, PMID 17974005